Cardiolipin Biosynthesis CL(i-12:0/a-21:0/i-19:0/i-21:0) (SMP0050662, PW051570)

Organism: Homo sapiens
Category: Disease

Description:
Cardiolipin (CL) is an important component of the inner mitochondrial membrane where it constitutes about 20% of the total lipid composition. It is essential for the optimal function of numerous enzymes that are involved in mitochondrial energy metabolism. (Wikipedia) Cardiolipin biosynthesis occurs mainly in the mitochondria, but there also exists an alternative synthesis route for CDP-diacylglycerol that takes place in the endoplasmic reticulum. This second route may supplement this pathway. All membrane-localized enzymes are coloured dark green in the image. First, dihydroxyacetone phosphate (or glycerone phosphate) from glycolysis is used by the cytosolic enzyme glycerol-3-phosphate dehydrogenase [NAD(+)] to synthesize sn-glycerol 3-phosphate. Second, the mitochondrial outer membrane enzyme glycerol-3-phosphate acyltransferase esterifies an acyl-group to the sn-1 position of sn-glycerol 3-phosphate to form 1-acyl-sn-glycerol 3-phosphate (lysophosphatidic acid or LPA). Third, the enzyme 1-acyl-sn-glycerol-3-phosphate acyltransferase converts LPA into phosphatidic acid (PA or 1,2-diacyl-sn-glycerol 3-phosphate) by esterifying an acyl-group to the sn-2 position of the glycerol backbone. PA is then transferred to the inner mitochondrial membrane to continue cardiolipin synthesis. Fourth, magnesium-dependent phosphatidate cytidylyltransferase catalyzes the conversion of PA into CDP-diacylglycerol. Fifth, CDP-diacylglycerol--glycerol-3-phosphate 3-phosphatidyltransferase synthesizes phosphatidylglycerophosphate (PGP). Sixth, phosphatidylglycerophosphatase and protein-tyrosine phosphatase dephosphorylates PGP to form phosphatidylglycerol (PG). Last, cardiolipin synthase catalyzes the synthesis of cardiolipin by transferring a phosphatidyl group from a second CDP-diacylglycerol to PG. It requires a divalent metal cation cofactor. Newly synthesized cardiolipins undergo remodeling, a process carried out by the enzyme tafazzin. A mutated tafazzin gene disrupts this post-synthetic remodeling and causes Barth syndrome (BTHS), an X-linked human disease (PMID: 16973164). BTHS patients seem to lack acyl specificity and consequently, many potential cardiolipin species can exist (PMID: 16226238).

Reactions and transport:
1. NADH + Dihydroxyacetone phosphate + Hydrogen Ion => NAD + Glycerol 3-phosphate; enzyme: Glycerol-3-phosphate dehydrogenase [NAD(+)], cytoplasmic (GPD1)
2. Isododecanoyl-CoA + Glycerol 3-phosphate => Coenzyme A + LPA(i-12:0/0:0); enzyme: Glycerol-3-phosphate acyltransferase 1, mitochondrial (GPAM)
3. LPA(i-12:0/0:0) + Anteisoheneicosanoyl-CoA => Coenzyme A + PA(i-12:0/a-21:0); enzyme: 1-acyl-sn-glycerol-3-phosphate acyltransferase epsilon (AGPAT5)
4. Cytidine triphosphate + PA(i-12:0/a-21:0) => CDP-DG(i-12:0/a-21:0) + Pyrophosphate; enzyme: Phosphatidate cytidylyltransferase 2 (CDS2); EC 2.7.7.41
5. CDP-DG(i-12:0/a-21:0) + Glycerol 3-phosphate => Cytidine monophosphate + PGP(i-12:0/a-21:0); enzyme: CDP-diacylglycerol--glycerol-3-phosphate 3-phosphatidyltransferase, mitochondrial (PGS1); EC 2.7.8.5
6. Water + PGP(i-12:0/a-21:0) => Phosphate + PG(i-12:0/a-21:0); enzyme: Phosphatidylglycerophosphatase and protein-tyrosine phosphatase 1 (PTPMT1)
7. CDP-DG(i-19:0/i-21:0) + PG(i-12:0/a-21:0) => Cytidine monophosphate + CL(i-12:0/a-21:0/i-19:0/i-21:0); enzyme: Cardiolipin synthase (CRLS1)

Linked pathways:
Glycolysis via Dihydroxyacetone phosphate

Proteins:
Phosphatidate cytidylyltransferase 2 (CDS2, O95674); Cardiolipin synthase (CRLS1, Q9UJA2); CDP-diacylglycerol--glycerol-3-phosphate 3-phosphatidyltransferase, mitochondrial (PGS1, Q32NB8); Glycerol-3-phosphate acyltransferase 1, mitochondrial (GPAM, Q9HCL2); Glycerol-3-phosphate dehydrogenase [NAD(+)], cytoplasmic (GPD1, P21695); Phosphatidylglycerophosphatase and protein-tyrosine phosphatase 1 (PTPMT1, Q8WUK0); 1-acyl-sn-glycerol-3-phosphate acyltransferase epsilon (AGPAT5, Q9NUQ2)

Metabolites:
Anteisoheneicosanoyl-CoA; CDP-DG(i-12:0/a-21:0); CDP-DG(i-19:0/i-21:0); CL(i-12:0/a-21:0/i-19:0/i-21:0); Coenzyme A; Cytidine monophosphate; Cytidine triphosphate; Dihydroxyacetone phosphate; Glycerol 3-phosphate; Hydrogen Ion; Isododecanoyl-CoA; LPA(i-12:0/0:0); NAD; NADH; PA(i-12:0/a-21:0); PG(i-12:0/a-21:0); PGP(i-12:0/a-21:0); Phosphate; Pyrophosphate; Water

References:
PMID 16678169, PMID 21173190, PMID 22409430, PMID 18238778, PMID 16460752, PMID 24549054, PMID 7772607, PMID 14702039, PMID 17974005